De Novo Triacylglycerol Biosynthesis TG(18:4(6Z,9Z,12Z,15Z)/20:0/24:0) (SMP0076044, PW077060)

Organism: Bos taurus
Category: Metabolite Pathway / Metabolic

Description:
A triglyceride (TG, triacylglycerol, TAG, or triacylglyceride) is an ester derived from glycerol and three fatty acids. Triglycerides are the main constituents of body fat in humans and other animals, as well as vegetable fat. They are also present in the blood to enable the bidirectional transference of adipose fat and blood glucose from the liver, and are a major component of human skin oils (Wikipedia). De novo biosynthesis of triglycerides is also known as the phosphatidic acid pathway, and it is mainly associated with the liver and adipose tissue. All membrane-localized enzymes are coloured dark green in the image. First, dihydroxyacetone phosphate (or glycerone phosphate) from glycolysis is used by the cytosolic enzyme glycerol-3-phosphate dehydrogenase [NAD(+)] to synthesize sn-glycerol 3-phosphate. Second, the mitochondrial outer membrane enzyme glycerol-3-phosphate acyltransferase esterifies an acyl-group to the sn-1 position of sn-glycerol 3-phosphate to form 1-acyl-sn-glycerol 3-phosphate (lysophosphatidic acid or LPA). The next three steps are localized to the endoplasmic reticulum membrane. The enzyme 1-acyl-sn-glycerol-3-phosphate acyltransferase converts LPA into phosphatidic acid (1,2-diacyl-sn-glycerol 3-phosphate) by esterifying an acyl-group to the sn-2 position of the glycerol backbone. Next, magnesium-dependent phosphatidate phosphatase catalyzes the conversion of phosphatidic acid into diacylglycerol. Last, the enzyme diacylglycerol O-acyltransferase synthesizes triacylglycerol from diacylglycerol and a fatty acyl-CoA.

Steps:
1. NADH + Dihydroxyacetone phosphate + Hydrogen Ion => NAD + Glycerol 3-phosphate; catalyst: Glycerol-3-phosphate dehydrogenase [NAD(+)], cytoplasmic (GPD1)
2. Glycerol 3-phosphate + Stearidonoyl-CoA => Coenzyme A + LPA(18:4(6Z,9Z,12Z,15Z)/0:0); catalyst: Dihydroxyacetone phosphate acyltransferase (GNPAT)
3. Transport: LPA(18:4(6Z,9Z,12Z,15Z)/0:0) [Mitochondrial Outer Membrane] => LPA(18:4(6Z,9Z,12Z,15Z)/0:0) [Endoplasmic Reticulum Membrane]
4. Eicosanoyl-CoA + LPA(18:4(6Z,9Z,12Z,15Z)/0:0) => Coenzyme A + PA(18:4(6Z,9Z,12Z,15Z)/20:0); catalyst: 1-acyl-sn-glycerol-3-phosphate acyltransferase alpha (AGPAT1)
5. Water + PA(18:4(6Z,9Z,12Z,15Z)/20:0) => DG(18:4(6Z,9Z,12Z,15Z)/20:0/0:0) + Phosphate; catalyst: Lipin 1 (LPIN1)
6. Tetracosanoyl-CoA + DG(18:4(6Z,9Z,12Z,15Z)/20:0/0:0) => Coenzyme A + TG(18:4(6Z,9Z,12Z,15Z)/20:0/24:0); catalyst: Diacylglycerol O-acyltransferase 1 (DGAT1)

Linked pathways:
Glycolysis via Dihydroxyacetone phosphate

Proteins:
Glycerol-3-phosphate dehydrogenase [NAD(+)], cytoplasmic (GPD1, Q5EA88); Dihydroxyacetone phosphate acyltransferase (GNPAT, A4IF87); Lipin 1 (LPIN1, E1BPE8); Diacylglycerol O-acyltransferase 1 (DGAT1, Q8MK44); 1-acyl-sn-glycerol-3-phosphate acyltransferase alpha (AGPAT1, Q95JH2)

Metabolites:
Coenzyme A; DG(18:4(6Z,9Z,12Z,15Z)/20:0/0:0); Dihydroxyacetone phosphate; Eicosanoyl-CoA; Glycerol 3-phosphate; Hydrogen Ion; LPA(18:4(6Z,9Z,12Z,15Z)/0:0); NAD; NADH; PA(18:4(6Z,9Z,12Z,15Z)/20:0); Phosphate; Stearidonoyl-CoA; TG(18:4(6Z,9Z,12Z,15Z)/20:0/24:0); Tetracosanoyl-CoA; Water

References:
PMID 8944226, PMID 16305752, PMID 11860120, PMID 19393038, PMID 11827942, PMID 12077321